Pathway: Metabolic pathways - Lichenihabitans sp. PAMC28606 (part 1 of 8)
KEGG pathway liz01100
Organism: Lichenihabitans sp. PAMC28606 (Prokaryotes > Bacteria > Alphaproteobacteria > Lichenihabitans)
The steps and any description are KEGG's general ones. This genome's genes are matched to them by orthology.
Class: Pathway map

[Fatty acid biosynthesis, elongation (module M00083, complete in this genome)]
Step 1: Acetyl-[acyl-carrier protein] + Malonyl-[acyl-carrier protein] <=> Acetoacetyl-[acp]. Acetyl-[acyl-carrier protein] + Malonyl-[acyl-carrier protein] <=> Acetoacetyl-[acp] + CO2 + Acyl-carrier protein (R04355, EC 2.3.1.179, 2.3.1.41). Catalysed by 3-oxoacyl-[acyl-carrier-protein] synthase I: fabB (LGH83_05560); 3-oxoacyl-[acyl-carrier-protein] synthase II: fabF (LGH83_03070), fabF (LGH83_07990).
Step 2: Acetoacetyl-[acp] <=> (3R)-3-Hydroxybutanoyl-[acyl-carrier protein]. (3R)-3-Hydroxybutanoyl-[acyl-carrier protein] + NADP+ <=> Acetoacetyl-[acp] + NADPH + H+ (R04533, EC 1.1.1.100). Catalysed by 3-oxoacyl-[acyl-carrier protein] reductase: fabG (LGH83_03080), LGH83_09220, LGH83_09320, LGH83_11355, LGH83_14255, LGH83_14905, LGH83_15275, LGH83_15280, LGH83_18250.
Step 3: (3R)-3-Hydroxybutanoyl-[acyl-carrier protein] <=> But-2-enoyl-[acyl-carrier protein]. (3R)-3-Hydroxybutanoyl-[acyl-carrier protein] <=> But-2-enoyl-[acyl-carrier protein] + H2O (R04428, EC 4.2.1.59). Catalysed by 3-hydroxyacyl-[acyl-carrier protein] dehydratase / trans-2-decenoyl-[acyl-carrier protein] isomerase: fabA (LGH83_05565); 3-hydroxyacyl-[acyl-carrier-protein] dehydratase: fabZ (LGH83_04120).
Step 4: But-2-enoyl-[acyl-carrier protein] <=> Butyryl-[acp]. Butyryl-[acp] + NAD+ <=> But-2-enoyl-[acyl-carrier protein] + NADH + H+ (R04429, EC 1.3.1.9). Catalysed by enoyl-[acyl-carrier protein] reductase I: fabI (LGH83_01385), fabI (LGH83_05555). Alternatively: Butyryl-[acp] + NADP+ <=> But-2-enoyl-[acyl-carrier protein] + NADPH + H+ (R04430, EC 1.3.1.10). Catalysed by enoyl-[acyl-carrier protein] reductase I: fabI.
Step 5: Butyryl-[acp] + Malonyl-[acyl-carrier protein] <=> 3-Oxohexanoyl-[acp]. Butyryl-[acp] + Malonyl-[acyl-carrier protein] <=> 3-Oxohexanoyl-[acp] + CO2 + Acyl-carrier protein (R04952, EC 2.3.1.179, 2.3.1.41). Catalysed by 3-oxoacyl-[acyl-carrier-protein] synthase I: fabB; 3-oxoacyl-[acyl-carrier-protein] synthase II: fabF.
Step 6: 3-Oxohexanoyl-[acp] <=> (3R)-3-Hydroxyhexanoyl-[acyl-carrier protein]. (3R)-3-Hydroxyhexanoyl-[acyl-carrier protein] + NADP+ <=> 3-Oxohexanoyl-[acp] + NADPH + H+ (R04953, EC 1.1.1.100). Catalysed by 3-oxoacyl-[acyl-carrier protein] reductase: fabG, LGH83_09220, LGH83_09320, LGH83_11355, LGH83_14255, LGH83_14905, LGH83_15275, LGH83_15280, LGH83_18250.
Step 7: (3R)-3-Hydroxyhexanoyl-[acyl-carrier protein] <=> trans-Hex-2-enoyl-[acp]. (3R)-3-Hydroxyhexanoyl-[acyl-carrier protein] <=> trans-Hex-2-enoyl-[acp] + H2O (R04954, EC 4.2.1.59). Catalysed by 3-hydroxyacyl-[acyl-carrier protein] dehydratase / trans-2-decenoyl-[acyl-carrier protein] isomerase: fabA; 3-hydroxyacyl-[acyl-carrier-protein] dehydratase: fabZ.
Step 8: trans-Hex-2-enoyl-[acp] <=> Hexanoyl-[acp]. Hexanoyl-[acp] + NAD+ <=> trans-Hex-2-enoyl-[acp] + NADH + H+ (R04955, EC 1.3.1.9). Catalysed by enoyl-[acyl-carrier protein] reductase I: fabI. Alternatively: Hexanoyl-[acp] + NADP+ <=> trans-Hex-2-enoyl-[acp] + NADPH + H+ (R04956, EC 1.3.1.10). Catalysed by enoyl-[acyl-carrier protein] reductase I: fabI.
Step 9: Hexanoyl-[acp] + Malonyl-[acyl-carrier protein] <=> 3-Oxooctanoyl-[acp]. Hexanoyl-[acp] + Malonyl-[acyl-carrier protein] <=> 3-Oxooctanoyl-[acp] + CO2 + Acyl-carrier protein (R04957, EC 2.3.1.179, 2.3.1.41). Catalysed by 3-oxoacyl-[acyl-carrier-protein] synthase I: fabB; 3-oxoacyl-[acyl-carrier-protein] synthase II: fabF.
Step 10: 3-Oxooctanoyl-[acp] <=> (3R)-3-Hydroxyoctanoyl-[acyl-carrier protein]. (3R)-3-Hydroxyoctanoyl-[acyl-carrier protein] + NADP+ <=> 3-Oxooctanoyl-[acp] + NADPH + H+ (R04536, EC 1.1.1.100). Catalysed by 3-oxoacyl-[acyl-carrier protein] reductase: fabG, LGH83_09220, LGH83_09320, LGH83_11355, LGH83_14255, LGH83_14905, LGH83_15275, LGH83_15280, LGH83_18250.
Step 11: (3R)-3-Hydroxyoctanoyl-[acyl-carrier protein] <=> trans-Oct-2-enoyl-[acp]. (3R)-3-Hydroxyoctanoyl-[acyl-carrier protein] <=> trans-Oct-2-enoyl-[acp] + H2O (R04537, EC 4.2.1.59). Catalysed by 3-hydroxyacyl-[acyl-carrier protein] dehydratase / trans-2-decenoyl-[acyl-carrier protein] isomerase: fabA; 3-hydroxyacyl-[acyl-carrier-protein] dehydratase: fabZ.
Step 12: trans-Oct-2-enoyl-[acp] <=> Octanoyl-[acp]. Octanoyl-[acp] + NAD+ <=> trans-Oct-2-enoyl-[acp] + NADH + H+ (R04958, EC 1.3.1.9). Catalysed by enoyl-[acyl-carrier protein] reductase I: fabI. Alternatively: Octanoyl-[acp] + NADP+ <=> trans-Oct-2-enoyl-[acp] + NADPH + H+ (R04959, EC 1.3.1.10). Catalysed by enoyl-[acyl-carrier protein] reductase I: fabI.
Step 13: Octanoyl-[acp] + Malonyl-[acyl-carrier protein] <=> 3-Oxodecanoyl-[acp]. Octanoyl-[acp] + Malonyl-[acyl-carrier protein] <=> 3-Oxodecanoyl-[acp] + CO2 + Acyl-carrier protein (R04960, EC 2.3.1.179, 2.3.1.41). Catalysed by 3-oxoacyl-[acyl-carrier-protein] synthase I: fabB; 3-oxoacyl-[acyl-carrier-protein] synthase II: fabF.
Step 14: 3-Oxodecanoyl-[acp] <=> (3R)-3-Hydroxydecanoyl-[acyl-carrier protein]. (3R)-3-Hydroxydecanoyl-[acyl-carrier protein] + NADP+ <=> 3-Oxodecanoyl-[acp] + NADPH (R04534, EC 1.1.1.100). Catalysed by 3-oxoacyl-[acyl-carrier protein] reductase: fabG, LGH83_09220, LGH83_09320, LGH83_11355, LGH83_14255, LGH83_14905, LGH83_15275, LGH83_15280, LGH83_18250.
Step 15: (3R)-3-Hydroxydecanoyl-[acyl-carrier protein] <=> trans-Dec-2-enoyl-[acp]. (3R)-3-Hydroxydecanoyl-[acyl-carrier protein] <=> trans-Dec-2-enoyl-[acp] + H2O (R04535, EC 4.2.1.59). Catalysed by 3-hydroxyacyl-[acyl-carrier protein] dehydratase / trans-2-decenoyl-[acyl-carrier protein] isomerase: fabA; 3-hydroxyacyl-[acyl-carrier-protein] dehydratase: fabZ.
Step 16: trans-Dec-2-enoyl-[acp] <=> Decanoyl-[acp]. Decanoyl-[acp] + NAD+ <=> trans-Dec-2-enoyl-[acp] + NADH + H+ (R04961, EC 1.3.1.9). Catalysed by enoyl-[acyl-carrier protein] reductase I: fabI. Alternatively: Decanoyl-[acp] + NADP+ <=> trans-Dec-2-enoyl-[acp] + NADPH + H+ (R04962, EC 1.3.1.10). Catalysed by enoyl-[acyl-carrier protein] reductase I: fabI.
Step 17: Decanoyl-[acp] + Malonyl-[acyl-carrier protein] <=> 3-Oxododecanoyl-[acp]. Decanoyl-[acp] + Malonyl-[acyl-carrier protein] <=> 3-Oxododecanoyl-[acp] + CO2 + Acyl-carrier protein (R04963, EC 2.3.1.179, 2.3.1.41). Catalysed by 3-oxoacyl-[acyl-carrier-protein] synthase I: fabB; 3-oxoacyl-[acyl-carrier-protein] synthase II: fabF.
Step 18: 3-Oxododecanoyl-[acp] <=> (3R)-3-Hydroxydodecanoyl-[acyl-carrier protein]. (3R)-3-Hydroxydodecanoyl-[acyl-carrier protein] + NADP+ <=> 3-Oxododecanoyl-[acp] + NADPH + H+ (R04964, EC 1.1.1.100). Catalysed by 3-oxoacyl-[acyl-carrier protein] reductase: fabG, LGH83_09220, LGH83_09320, LGH83_11355, LGH83_14255, LGH83_14905, LGH83_15275, LGH83_15280, LGH83_18250.
Step 19: (3R)-3-Hydroxydodecanoyl-[acyl-carrier protein] <=> trans-Dodec-2-enoyl-[acp]. (3R)-3-Hydroxydodecanoyl-[acyl-carrier protein] <=> trans-Dodec-2-enoyl-[acp] + H2O (R04965, EC 4.2.1.59). Catalysed by 3-hydroxyacyl-[acyl-carrier protein] dehydratase / trans-2-decenoyl-[acyl-carrier protein] isomerase: fabA; 3-hydroxyacyl-[acyl-carrier-protein] dehydratase: fabZ.
Step 20: trans-Dodec-2-enoyl-[acp] <=> Dodecanoyl-[acyl-carrier protein]. Dodecanoyl-[acyl-carrier protein] + NAD+ <=> trans-Dodec-2-enoyl-[acp] + NADH + H+ (R04724, EC 1.3.1.9). Catalysed by enoyl-[acyl-carrier protein] reductase I: fabI. Alternatively: Dodecanoyl-[acyl-carrier protein] + NADP+ <=> trans-Dodec-2-enoyl-[acp] + NADPH + H+ (R04725, EC 1.3.1.10). Catalysed by enoyl-[acyl-carrier protein] reductase I: fabI.
Step 21: Dodecanoyl-[acyl-carrier protein] + Malonyl-[acyl-carrier protein] <=> 3-Oxotetradecanoyl-[acp]. Dodecanoyl-[acyl-carrier protein] + Malonyl-[acyl-carrier protein] <=> 3-Oxotetradecanoyl-[acp] + CO2 + Acyl-carrier protein (R04726, EC 2.3.1.179, 2.3.1.41). Catalysed by 3-oxoacyl-[acyl-carrier-protein] synthase I: fabB; 3-oxoacyl-[acyl-carrier-protein] synthase II: fabF.
Step 22: 3-Oxotetradecanoyl-[acp] <=> (3R)-3-Hydroxytetradecanoyl-[acyl-carrier protein]. (3R)-3-Hydroxytetradecanoyl-[acyl-carrier protein] + NADP+ <=> 3-Oxotetradecanoyl-[acp] + NADPH + H+ (R04566, EC 1.1.1.100). Catalysed by 3-oxoacyl-[acyl-carrier protein] reductase: fabG, LGH83_09220, LGH83_09320, LGH83_11355, LGH83_14255, LGH83_14905, LGH83_15275, LGH83_15280, LGH83_18250.
Step 23: (3R)-3-Hydroxytetradecanoyl-[acyl-carrier protein] <=> trans-Tetradec-2-enoyl-[acp]. (3R)-3-Hydroxytetradecanoyl-[acyl-carrier protein] <=> trans-Tetradec-2-enoyl-[acp] + H2O (R04568, EC 4.2.1.59). Catalysed by 3-hydroxyacyl-[acyl-carrier protein] dehydratase / trans-2-decenoyl-[acyl-carrier protein] isomerase: fabA; 3-hydroxyacyl-[acyl-carrier-protein] dehydratase: fabZ.
Step 24: trans-Tetradec-2-enoyl-[acp] <=> Tetradecanoyl-[acp]. Tetradecanoyl-[acp] + NAD+ <=> trans-Tetradec-2-enoyl-[acp] + NADH + H+ (R04966, EC 1.3.1.9). Catalysed by enoyl-[acyl-carrier protein] reductase I: fabI. Alternatively: Tetradecanoyl-[acp] + NADP+ <=> trans-Tetradec-2-enoyl-[acp] + NADPH + H+ (R04967, EC 1.3.1.10). Catalysed by enoyl-[acyl-carrier protein] reductase I: fabI.
Step 25: Tetradecanoyl-[acp] + Malonyl-[acyl-carrier protein] <=> 3-Oxohexadecanoyl-[acp]. Tetradecanoyl-[acp] + Malonyl-[acyl-carrier protein] <=> 3-Oxohexadecanoyl-[acp] + CO2 + Acyl-carrier protein (R04968, EC 2.3.1.179, 2.3.1.41). Catalysed by 3-oxoacyl-[acyl-carrier-protein] synthase I: fabB; 3-oxoacyl-[acyl-carrier-protein] synthase II: fabF.
Step 26: 3-Oxohexadecanoyl-[acp] <=> (3R)-3-Hydroxypalmitoyl-[acyl-carrier protein]. (3R)-3-Hydroxypalmitoyl-[acyl-carrier protein] + NADP+ <=> 3-Oxohexadecanoyl-[acp] + NADPH + H+ (R04543, EC 1.1.1.100). Catalysed by 3-oxoacyl-[acyl-carrier protein] reductase: fabG, LGH83_09220, LGH83_09320, LGH83_11355, LGH83_14255, LGH83_14905, LGH83_15275, LGH83_15280, LGH83_18250.
Step 27: (3R)-3-Hydroxypalmitoyl-[acyl-carrier protein] <=> trans-Hexadec-2-enoyl-[acp]. (3R)-3-Hydroxypalmitoyl-[acyl-carrier protein] <=> trans-Hexadec-2-enoyl-[acp] + H2O (R04544, EC 4.2.1.59). Catalysed by 3-hydroxyacyl-[acyl-carrier protein] dehydratase / trans-2-decenoyl-[acyl-carrier protein] isomerase: fabA; 3-hydroxyacyl-[acyl-carrier-protein] dehydratase: fabZ.
Step 28: trans-Hexadec-2-enoyl-[acp] <=> Hexadecanoyl-[acp]. Hexadecanoyl-[acp] + NAD+ <=> trans-Hexadec-2-enoyl-[acp] + NADH + H+ (R04969, EC 1.3.1.9). Catalysed by enoyl-[acyl-carrier protein] reductase I: fabI. Alternatively: Hexadecanoyl-[acp] + NADP+ <=> trans-Hexadec-2-enoyl-[acp] + NADPH + H+ (R04970, EC 1.3.1.10). Catalysed by enoyl-[acyl-carrier protein] reductase I: fabI.

[Pentose phosphate pathway (Pentose phosphate cycle) (module M00004, complete in this genome)]
Step 1: beta-D-Glucose 6-phosphate <=> D-Glucono-1,5-lactone 6-phosphate. beta-D-Glucose 6-phosphate + NADP+ <=> D-Glucono-1,5-lactone 6-phosphate + NADPH + H+ (R02736, EC 1.1.1.363, 1.1.1.49). Catalysed by glucose-6-phosphate 1-dehydrogenase: zwf (LGH83_05995), zwf (LGH83_14615). Alternatively: beta-D-Glucose 6-phosphate + NAD+ <=> D-Glucono-1,5-lactone 6-phosphate + NADH + H+ (R10907, EC 1.1.1.363). Catalysed by glucose-6-phosphate 1-dehydrogenase: zwf.
Step 2: D-Glucono-1,5-lactone 6-phosphate <=> 6-Phospho-D-gluconate. D-Glucono-1,5-lactone 6-phosphate + H2O <=> 6-Phospho-D-gluconate (R02035, EC 3.1.1.31). Catalysed by 6-phosphogluconolactonase: pgl (LGH83_06015).
Step 3: 6-Phospho-D-gluconate <=> D-Ribulose 5-phosphate. 6-Phospho-D-gluconate + NADP+ <=> D-Ribulose 5-phosphate + CO2 + NADPH + H+ (R01528, EC 1.1.1.44). Catalysed by 6-phosphogluconate dehydrogenase: gnd (LGH83_05990), gndA (LGH83_14560). Alternatively: 6-Phospho-D-gluconate + NAD+ <=> D-Ribulose 5-phosphate + CO2 + NADH + H+ (R10221, EC 1.1.1.343). Catalysed by 6-phosphogluconate dehydrogenase: gnd, gndA.
Step 4: D-Ribulose 5-phosphate <=> D-Xylulose 5-phosphate (R01529, EC 5.1.3.1). Catalysed by ribulose-phosphate 3-epimerase: rpe (LGH83_06010), LGH83_14775.
Step 5: From the product of step 3: D-Ribulose 5-phosphate <=> D-Ribose 5-phosphate. D-Ribose 5-phosphate <=> D-Ribulose 5-phosphate (R01056, EC 5.3.1.6). Catalysed by ribose 5-phosphate isomerase A: rpiA (LGH83_02050).
Step 6: D-Ribose 5-phosphate + D-Xylulose 5-phosphate <=> Sedoheptulose 7-phosphate + D-Glyceraldehyde 3-phosphate. Sedoheptulose 7-phosphate + D-Glyceraldehyde 3-phosphate <=> D-Ribose 5-phosphate + D-Xylulose 5-phosphate (R01641, EC 2.2.1.1). Catalysed by transketolase: tkt (LGH83_05980), LGH83_18995, LGH83_19000.
Step 7: Sedoheptulose 7-phosphate + D-Glyceraldehyde 3-phosphate <=> D-Erythrose 4-phosphate + D-Fructose 6-phosphate (R08575, EC 2.2.1.2). Catalysed by transaldolase: tal (LGH83_17255).
Step 8: D-Erythrose 4-phosphate + D-Xylulose 5-phosphate <=> D-Fructose 6-phosphate + D-Glyceraldehyde 3-phosphate. D-Fructose 6-phosphate + D-Glyceraldehyde 3-phosphate <=> D-Erythrose 4-phosphate + D-Xylulose 5-phosphate (R01067, EC 2.2.1.1). Catalysed by transketolase: tkt, LGH83_18995, LGH83_19000.
Step 9: D-Fructose 6-phosphate <=> alpha-D-Glucose 6-phosphate. alpha-D-Glucose 6-phosphate <=> D-Fructose 6-phosphate (R13199, EC 5.3.1.9). Catalysed by glucose-6-phosphate isomerase: pgi (LGH83_06895).
Step 10: alpha-D-Glucose 6-phosphate <=> beta-D-Glucose 6-phosphate (R02739, EC 5.3.1.9). Catalysed by glucose-6-phosphate isomerase: pgi.

[Citrate cycle (TCA cycle, Krebs cycle) (module M00009, complete in this genome)]
Step 1: Acetyl-CoA + Oxaloacetate <=> Citrate. Citrate + CoA <=> Acetyl-CoA + H2O + Oxaloacetate (R00351, EC 2.3.3.1). Catalysed by citrate synthase: gltA (LGH83_04885).
Step 2: Citrate <=> Isocitrate. Citrate <=> cis-Aconitate + H2O (R01325, EC 4.2.1.3). Catalysed by aconitate hydratase: acnA (LGH83_12315). Then: Isocitrate <=> cis-Aconitate + H2O (R01900, EC 4.2.1.3). Catalysed by aconitate hydratase: acnA. Alternatively: Citrate <=> Isocitrate (R01324, EC 4.2.1.3). Catalysed by aconitate hydratase: acnA.
Step 3: Isocitrate <=> 2-Oxoglutarate. Isocitrate + NADP+ <=> Oxalosuccinate + NADPH + H+ (R01899, EC 1.1.1.42). Catalysed by isocitrate dehydrogenase: LGH83_07110. Then: Oxalosuccinate <=> 2-Oxoglutarate + CO2 (R00268, EC 1.1.1.42). Catalysed by isocitrate dehydrogenase: LGH83_07110. Alternatively: Isocitrate + NADP+ <=> 2-Oxoglutarate + CO2 + NADPH + H+ (R00267, EC 1.1.1.42). Catalysed by isocitrate dehydrogenase: LGH83_07110.
Step 4: 2-Oxoglutarate + Enzyme N6-(lipoyl)lysine => [Dihydrolipoyllysine-residue succinyltransferase] S-succinyldihydrolipoyllysine. 2-Oxoglutarate + Thiamin diphosphate <=> 3-Carboxy-1-hydroxypropyl-ThPP + CO2 (R00621, EC 1.2.4.2). Catalysed by 2-oxoglutarate dehydrogenase E1 component: LGH83_13055. Then: 3-Carboxy-1-hydroxypropyl-ThPP + Enzyme N6-(lipoyl)lysine <=> [Dihydrolipoyllysine-residue succinyltransferase] S-succinyldihydrolipoyllysine + Thiamin diphosphate (R03316, EC 1.2.4.2). Catalysed by 2-oxoglutarate dehydrogenase E1 component: LGH83_13055. Alternatively: 2-Oxoglutarate + Enzyme N6-(lipoyl)lysine <=> [Dihydrolipoyllysine-residue succinyltransferase] S-succinyldihydrolipoyllysine + CO2 (R01700, EC 1.2.4.2). Catalysed by 2-oxoglutarate dehydrogenase E1 component: LGH83_13055.
Step 5: [Dihydrolipoyllysine-residue succinyltransferase] S-succinyldihydrolipoyllysine => Succinyl-CoA + Enzyme N6-(dihydrolipoyl)lysine. Succinyl-CoA + Enzyme N6-(dihydrolipoyl)lysine <=> CoA + [Dihydrolipoyllysine-residue succinyltransferase] S-succinyldihydrolipoyllysine (R02570, EC 2.3.1.61). Catalysed by 2-oxoglutarate dehydrogenase E2 component (dihydrolipoamide succinyltransferase): odhB (LGH83_13060).
Step 6: Enzyme N6-(dihydrolipoyl)lysine <=> Enzyme N6-(lipoyl)lysine. Enzyme N6-(dihydrolipoyl)lysine + NAD+ <=> Enzyme N6-(lipoyl)lysine + NADH + H+ (R07618, EC 1.8.1.4). Catalysed by dihydrolipoyl dehydrogenase: lpdA (LGH83_03725), lpdA (LGH83_09670).
Step 7: Succinyl-CoA <=> Succinate. ATP + Succinate + CoA <=> ADP + Orthophosphate + Succinyl-CoA (R00405, EC 6.2.1.5). Catalysed by succinyl-CoA synthetase alpha subunit: sucD (LGH83_13050); succinyl-CoA synthetase beta subunit: sucC (LGH83_13045).
Step 8: Succinate <=> Fumarate. Quinone + Succinate <=> Hydroquinone + Fumarate (R02164, EC 1.3.5.1). Catalysed by succinate dehydrogenase flavoprotein subunit: sdhA (LGH83_11145); succinate dehydrogenase iron-sulfur subunit: LGH83_11140; succinate dehydrogenase cytochrome b subunit: sdhC (LGH83_11155); succinate dehydrogenase membrane anchor subunit: sdhD (LGH83_11150).
Step 9: Fumarate <=> (S)-Malate. (S)-Malate <=> Fumarate + H2O (R01082, EC 4.2.1.2). Catalysed by fumarate hydratase, class II: fumC (LGH83_17205).
Step 10: (S)-Malate <=> Oxaloacetate. (S)-Malate + NAD+ <=> Oxaloacetate + NADH + H+ (R00342, EC 1.1.1.37). Catalysed by malate dehydrogenase: mdh (LGH83_13040).

[Valine/isoleucine biosynthesis, pyruvate => valine / 2-oxobutanoate => isoleucine (module M00019, complete in this genome)]
Step 1: Pyruvate <=> (S)-2-Acetolactate. (S)-2-Acetolactate + CO2 <=> 2 Pyruvate (R00226, EC 2.2.1.6). Catalysed by acetolactate synthase I/II/III large subunit: LGH83_01685, LGH83_11340, LGH83_12035, LGH83_13315; acetolactate synthase I/III small subunit: ilvN (LGH83_13320).
Step 2: (S)-2-Acetolactate <=> 3-Hydroxy-3-methyl-2-oxobutanoic acid (R05071, EC 1.1.1.86). Catalysed by ketol-acid reductoisomerase: ilvC (LGH83_12385).
Step 3: 3-Hydroxy-3-methyl-2-oxobutanoic acid => (R)-2,3-Dihydroxy-3-methylbutanoate. (R)-2,3-Dihydroxy-3-methylbutanoate + NADP+ <=> 3-Hydroxy-3-methyl-2-oxobutanoic acid + NADPH + H+ (R04440, EC 1.1.1.86). Catalysed by ketol-acid reductoisomerase: ilvC.
Alternative to steps 2-3: (S)-2-Acetolactate => (R)-2,3-Dihydroxy-3-methylbutanoate. (R)-2,3-Dihydroxy-3-methylbutanoate + NADP+ <=> (S)-2-Acetolactate + NADPH + H+ (R04439, EC 1.1.1.86). Catalysed by ketol-acid reductoisomerase: ilvC.
Step 4: (R)-2,3-Dihydroxy-3-methylbutanoate <=> 3-Methyl-2-oxobutanoic acid. (R)-2,3-Dihydroxy-3-methylbutanoate <=> 3-Methyl-2-oxobutanoic acid + H2O (R04441, EC 4.2.1.9). Catalysed by dihydroxy-acid dehydratase: ilvD (LGH83_08470).
Step 5: 3-Methyl-2-oxobutanoic acid <=> L-Valine. L-Valine + 2-Oxoglutarate <=> 3-Methyl-2-oxobutanoic acid + L-Glutamate (R01214, EC 2.6.1.42). Catalysed by branched-chain amino acid aminotransferase: LGH83_14540, LGH83_15760.
Step 6: New starting compound: 2-Oxobutanoate <=> (S)-2-Aceto-2-hydroxybutanoate. Pyruvate + 2-Oxobutanoate <=> (S)-2-Aceto-2-hydroxybutanoate + CO2 (R08648, EC 2.2.1.6). Catalysed by acetolactate synthase I/II/III large subunit: LGH83_01685, LGH83_11340, LGH83_12035, LGH83_13315; acetolactate synthase I/III small subunit: ilvN.
Step 7: (S)-2-Aceto-2-hydroxybutanoate <=> (R)-3-Hydroxy-3-methyl-2-oxopentanoate (R05069, EC 1.1.1.86). Catalysed by ketol-acid reductoisomerase: ilvC.
Step 8: (R)-3-Hydroxy-3-methyl-2-oxopentanoate => (R)-2,3-Dihydroxy-3-methylpentanoate. (R)-2,3-Dihydroxy-3-methylpentanoate + NADP+ <=> (R)-3-Hydroxy-3-methyl-2-oxopentanoate + NADPH + H+ (R05068, EC 1.1.1.86). Catalysed by ketol-acid reductoisomerase: ilvC.
Step 9: (R)-2,3-Dihydroxy-3-methylpentanoate <=> (S)-3-Methyl-2-oxopentanoic acid. (R)-2,3-Dihydroxy-3-methylpentanoate <=> (S)-3-Methyl-2-oxopentanoic acid + H2O (R05070, EC 4.2.1.9). Catalysed by dihydroxy-acid dehydratase: ilvD.
Step 10: (S)-3-Methyl-2-oxopentanoic acid <=> L-Isoleucine. L-Isoleucine + 2-Oxoglutarate <=> (S)-3-Methyl-2-oxopentanoic acid + L-Glutamate (R02199, EC 2.6.1.42). Catalysed by branched-chain amino acid aminotransferase: LGH83_14540, LGH83_15760.

[De novo purine biosynthesis, PRPP + glutamine => IMP (module M00048, complete in this genome)]
Step 1: 5-Phospho-alpha-D-ribose 1-diphosphate + L-Glutamine <=> 5-Phosphoribosylamine. 5-Phosphoribosylamine + Diphosphate + L-Glutamate <=> L-Glutamine + 5-Phospho-alpha-D-ribose 1-diphosphate + H2O (R01072, EC 2.4.2.14). Catalysed by amidophosphoribosyltransferase: purF (LGH83_04210).
Step 2: 5-Phosphoribosylamine <=> 5'-Phosphoribosylglycinamide. ATP + 5-Phosphoribosylamine + Glycine <=> ADP + Orthophosphate + 5'-Phosphoribosylglycinamide (R04144, EC 6.3.4.13). Catalysed by phosphoribosylamine---glycine ligase: purD (LGH83_00635).
Step 3: 5'-Phosphoribosylglycinamide <=> 5'-Phosphoribosyl-N-formylglycinamide. 10-Formyltetrahydrofolate + 5'-Phosphoribosylglycinamide <=> Tetrahydrofolate + 5'-Phosphoribosyl-N-formylglycinamide (R04325, EC 2.1.2.2). Catalysed by phosphoribosylglycinamide formyltransferase 1: purN (LGH83_03000).
Step 4: 5'-Phosphoribosyl-N-formylglycinamide <=> 2-(Formamido)-N1-(5'-phosphoribosyl)acetamidine. ATP + 5'-Phosphoribosyl-N-formylglycinamide + L-Glutamine + H2O <=> ADP + Orthophosphate + 2-(Formamido)-N1-(5'-phosphoribosyl)acetamidine + L-Glutamate (R04463, EC 6.3.5.3). Catalysed by phosphoribosylformylglycinamidine synthase subunit PurS: purS (LGH83_18575); phosphoribosylformylglycinamidine synthase subunit PurQ / glutaminase: purQ (LGH83_18580); phosphoribosylformylglycinamidine synthase subunit PurL: purL (LGH83_06825).
Step 5: 2-(Formamido)-N1-(5'-phosphoribosyl)acetamidine <=> Aminoimidazole ribotide. ATP + 2-(Formamido)-N1-(5'-phosphoribosyl)acetamidine <=> ADP + Orthophosphate + Aminoimidazole ribotide (R04208, EC 6.3.3.1). Catalysed by phosphoribosylformylglycinamidine cyclo-ligase: purM (LGH83_02995).
Step 6: Aminoimidazole ribotide <=> 5-Carboxyamino-1-(5-phospho-D-ribosyl)imidazole. ATP + Aminoimidazole ribotide + HCO3- <=> ADP + Orthophosphate + 5-Carboxyamino-1-(5-phospho-D-ribosyl)imidazole (R07404, EC 6.3.4.18). Catalysed by 5-(carboxyamino)imidazole ribonucleotide synthase: LGH83_06465.
Step 7: 5-Carboxyamino-1-(5-phospho-D-ribosyl)imidazole <=> 1-(5-Phospho-D-ribosyl)-5-amino-4-imidazolecarboxylate (R07405, EC 5.4.99.18). Catalysed by 5-(carboxyamino)imidazole ribonucleotide mutase: purE (LGH83_06470).
Step 8: 1-(5-Phospho-D-ribosyl)-5-amino-4-imidazolecarboxylate <=> 1-(5'-Phosphoribosyl)-5-amino-4-(N-succinocarboxamide)-imidazole. ATP + 1-(5-Phospho-D-ribosyl)-5-amino-4-imidazolecarboxylate + L-Aspartate <=> ADP + Orthophosphate + 1-(5'-Phosphoribosyl)-5-amino-4-(N-succinocarboxamide)-imidazole (R04591, EC 6.3.2.6). Catalysed by phosphoribosylaminoimidazole-succinocarboxamide synthase: LGH83_11135.
Step 9: 1-(5'-Phosphoribosyl)-5-amino-4-(N-succinocarboxamide)-imidazole <=> 1-(5'-Phosphoribosyl)-5-amino-4-imidazolecarboxamide. 1-(5'-Phosphoribosyl)-5-amino-4-(N-succinocarboxamide)-imidazole <=> Fumarate + 1-(5'-Phosphoribosyl)-5-amino-4-imidazolecarboxamide (R04559, EC 4.3.2.2). Catalysed by adenylosuccinate lyase: purB (LGH83_19655).
Step 10: 1-(5'-Phosphoribosyl)-5-amino-4-imidazolecarboxamide <=> 1-(5'-Phosphoribosyl)-5-formamido-4-imidazolecarboxamide. 10-Formyltetrahydrofolate + 1-(5'-Phosphoribosyl)-5-amino-4-imidazolecarboxamide <=> Tetrahydrofolate + 1-(5'-Phosphoribosyl)-5-formamido-4-imidazolecarboxamide (R04560, EC 2.1.2.3). Catalysed by phosphoribosylaminoimidazolecarboxamide formyltransferase / IMP cyclohydrolase: purH (LGH83_17270).
Step 11: 1-(5'-Phosphoribosyl)-5-formamido-4-imidazolecarboxamide <=> IMP. IMP + H2O <=> 1-(5'-Phosphoribosyl)-5-formamido-4-imidazolecarboxamide (R01127, EC 3.5.4.10). Catalysed by phosphoribosylaminoimidazolecarboxamide formyltransferase / IMP cyclohydrolase: purH.

[Histidine biosynthesis, PRPP => histidine (module M00026, complete in this genome)]
Step 1: 5-Phospho-alpha-D-ribose 1-diphosphate <=> 1-(5-Phospho-D-ribosyl)-ATP. 1-(5-Phospho-D-ribosyl)-ATP + Diphosphate <=> ATP + 5-Phospho-alpha-D-ribose 1-diphosphate (R01071, EC 2.4.2.17). Catalysed by ATP phosphoribosyltransferase: hisG (LGH83_01480); ATP phosphoribosyltransferase regulatory subunit: LGH83_01475.
Step 2: 1-(5-Phospho-D-ribosyl)-ATP <=> Phosphoribosyl-AMP. 1-(5-Phospho-D-ribosyl)-ATP + H2O <=> Phosphoribosyl-AMP + Diphosphate (R04035, EC 3.6.1.31). Catalysed by phosphoribosyl-ATP pyrophosphohydrolase: LGH83_12685.
Step 3: Phosphoribosyl-AMP <=> 5-(5-Phospho-D-ribosylaminoformimino)-1-(5-phosphoribosyl)-imidazole-4-carboxamide. Phosphoribosyl-AMP + H2O <=> 5-(5-Phospho-D-ribosylaminoformimino)-1-(5-phosphoribosyl)-imidazole-4-carboxamide (R04037, EC 3.5.4.19). Catalysed by phosphoribosyl-AMP cyclohydrolase: hisI (LGH83_05530).
Step 4: 5-(5-Phospho-D-ribosylaminoformimino)-1-(5-phosphoribosyl)-imidazole-4-carboxamide <=> N-(5'-Phospho-D-1'-ribulosylformimino)-5-amino-1-(5''-phospho-D-ribosyl)-4-imidazolecarboxamide (R04640, EC 5.3.1.16). Catalysed by phosphoribosylformimino-5-aminoimidazole carboxamide ribotide isomerase: hisA (LGH83_12695).
Step 5: N-(5'-Phospho-D-1'-ribulosylformimino)-5-amino-1-(5''-phospho-D-ribosyl)-4-imidazolecarboxamide <=> D-erythro-1-(Imidazol-4-yl)glycerol 3-phosphate. N-(5'-Phospho-D-1'-ribulosylformimino)-5-amino-1-(5''-phospho-D-ribosyl)-4-imidazolecarboxamide + L-Glutamine <=> D-erythro-1-(Imidazol-4-yl)glycerol 3-phosphate + 1-(5'-Phosphoribosyl)-5-amino-4-imidazolecarboxamide + L-Glutamate (R04558, EC 4.3.2.10). Catalysed by imidazole glycerol-phosphate synthase subunit HisF: hisF (LGH83_12690); imidazole glycerol-phosphate synthase subunit HisH: hisH (LGH83_12700).
Step 6: D-erythro-1-(Imidazol-4-yl)glycerol 3-phosphate <=> 3-(Imidazol-4-yl)-2-oxopropyl phosphate. D-erythro-1-(Imidazol-4-yl)glycerol 3-phosphate <=> 3-(Imidazol-4-yl)-2-oxopropyl phosphate + H2O (R03457, EC 4.2.1.19). Catalysed by imidazoleglycerol-phosphate dehydratase: hisB (LGH83_12710).
Step 7: 3-(Imidazol-4-yl)-2-oxopropyl phosphate <=> L-Histidinol phosphate. L-Histidinol phosphate + 2-Oxoglutarate <=> 3-(Imidazol-4-yl)-2-oxopropyl phosphate + L-Glutamate (R03243, EC 2.6.1.9). Catalysed by histidinol-phosphate aminotransferase: hisC (LGH83_17330).
Step 8: L-Histidinol phosphate <=> L-Histidinol. L-Histidinol phosphate + H2O <=> L-Histidinol + Orthophosphate (R03013, EC 3.1.3.15). Catalysed by histidinol-phosphatase: hisN (LGH83_12120).
Step 9: L-Histidinol <=> L-Histidinal. L-Histidinol + NAD+ <=> L-Histidinal + NADH + H+ (R03012, EC 1.1.1.23). Catalysed by histidinol dehydrogenase: hisD (LGH83_15110).
Step 10: L-Histidinal <=> L-Histidine. L-Histidinal + H2O + NAD+ <=> L-Histidine + NADH + H+ (R01163, EC 1.1.1.23). Catalysed by histidinol dehydrogenase: hisD.

[Lysine biosynthesis, succinyl-DAP pathway, aspartate => lysine (module M00016, complete in this genome)]
Step 1: L-Aspartate <=> 4-Phospho-L-aspartate. ATP + L-Aspartate <=> ADP + 4-Phospho-L-aspartate (R00480, EC 2.7.2.4). Catalysed by aspartate kinase: LGH83_00490.
Step 2: 4-Phospho-L-aspartate <=> L-Aspartate 4-semialdehyde. L-Aspartate 4-semialdehyde + Orthophosphate + NADP+ <=> 4-Phospho-L-aspartate + NADPH + H+ (R02291, EC 1.2.1.11). Catalysed by aspartate-semialdehyde dehydrogenase: LGH83_09910.
Step 3: L-Aspartate 4-semialdehyde <=> (2S,4S)-4-Hydroxy-2,3,4,5-tetrahydrodipicolinate. L-Aspartate 4-semialdehyde + Pyruvate <=> (2S,4S)-4-Hydroxy-2,3,4,5-tetrahydrodipicolinate + H2O (R10147, EC 4.3.3.7). Catalysed by 4-hydroxy-tetrahydrodipicolinate synthase: LGH83_00115, dapA (LGH83_04070), LGH83_13940, LGH83_17380.
Step 4: (2S,4S)-4-Hydroxy-2,3,4,5-tetrahydrodipicolinate <=> 2,3,4,5-Tetrahydrodipicolinate. 2,3,4,5-Tetrahydrodipicolinate + NAD+ + H2O <=> (2S,4S)-4-Hydroxy-2,3,4,5-tetrahydrodipicolinate + NADH + H+ (R04198, EC 1.17.1.8). Catalysed by 4-hydroxy-tetrahydrodipicolinate reductase: dapB (LGH83_06855). Alternatively: 2,3,4,5-Tetrahydrodipicolinate + NADP+ + H2O <=> (2S,4S)-4-Hydroxy-2,3,4,5-tetrahydrodipicolinate + NADPH + H+ (R04199, EC 1.17.1.8). Catalysed by 4-hydroxy-tetrahydrodipicolinate reductase: dapB.
Step 5: 2,3,4,5-Tetrahydrodipicolinate <=> N-Succinyl-2-L-amino-6-oxoheptanedioate. Succinyl-CoA + 2,3,4,5-Tetrahydrodipicolinate + H2O <=> CoA + N-Succinyl-2-L-amino-6-oxoheptanedioate (R04365, EC 2.3.1.117). Catalysed by 2,3,4,5-tetrahydropyridine-2,6-dicarboxylate N-succinyltransferase: dapD (LGH83_18725).
Step 6: N-Succinyl-2-L-amino-6-oxoheptanedioate <=> N-Succinyl-LL-2,6-diaminoheptanedioate. N-Succinyl-LL-2,6-diaminoheptanedioate + 2-Oxoglutarate <=> N-Succinyl-2-L-amino-6-oxoheptanedioate + L-Glutamate (R04475, EC 2.6.1.17). Catalysed by acetylornithine/N-succinyldiaminopimelate aminotransferase: LGH83_09685; N-succinyldiaminopimelate aminotransferase: LGH83_10500.
Step 7: N-Succinyl-LL-2,6-diaminoheptanedioate <=> LL-2,6-Diaminoheptanedioate. N-Succinyl-LL-2,6-diaminoheptanedioate + H2O <=> Succinate + LL-2,6-Diaminoheptanedioate (R02734, EC 3.5.1.18). Catalysed by succinyl-diaminopimelate desuccinylase: dapE (LGH83_18735).
Step 8: LL-2,6-Diaminoheptanedioate <=> meso-2,6-Diaminoheptanedioate (R02735, EC 5.1.1.7). Catalysed by diaminopimelate epimerase: dapF (LGH83_09290).
Step 9: meso-2,6-Diaminoheptanedioate <=> L-Lysine. meso-2,6-Diaminoheptanedioate <=> L-Lysine + CO2 (R00451, EC 4.1.1.20). Catalysed by diaminopimelate decarboxylase: lysA (LGH83_05660).

[Shikimate pathway, phosphoenolpyruvate + erythrose-4P => chorismate (module M00022, complete in this genome)]
Step 1: Phosphoenolpyruvate + D-Erythrose 4-phosphate <=> 2-Dehydro-3-deoxy-D-arabino-heptonate 7-phosphate. Phosphoenolpyruvate + D-Erythrose 4-phosphate + H2O <=> 2-Dehydro-3-deoxy-D-arabino-heptonate 7-phosphate + Orthophosphate (R01826, EC 2.5.1.54). Catalysed by 3-deoxy-7-phosphoheptulonate synthase: LGH83_02065, LGH83_17220.
